One subsystem of iFap484 (opencobra/cobratoolbox), a genome-scale metabolic model of an organism or community that the file does not name: 64 reactions and 12 genes.

1. acetyl-CoA carboxylase, EC 6.4.1.2
   ATP_C10H16N5O13P3 + Acetyl-CoA_C23H38N7O17P3S + Bicarbonate_CH2O3 => ADP_C10H15N5O10P2 + H+ + Phosphate_H3O4P + Malonyl-CoA_C24H33N7O19P3S  (cytosol)
   Genes: FAEPRAA2165_03066 and FAEPRAA2165_03065

2. Malonyl-CoA-ACP transacylase, EC 2.3.1.-, 2.3.1.0, 2.3.1.39
   acyl carrier protein_C11H21N2O7PRS + Malonyl-CoA_C24H33N7O19P3S <=> Coenzyme A_C21H36N7O16P3S + Malonyl-[acyl-carrier protein]_C14H22N2O10PRS  (cytosol)
   Genes: FAEPRAA2165_01395 and FAEPRAA2165_02879 and FAEPRAA2165_03064 and FAEPRAA2165_03070

3. Acetyl-CoA ACP transacylase, EC 2.3.1.-, 2.3.1.179, 2.3.1.180
   Acetyl-CoA_C23H38N7O17P3S + acyl carrier protein_C11H21N2O7PRS <=> Coenzyme A_C21H36N7O16P3S + Acetyl-ACP_C13H23N2O8PRS  (cytosol)
   Genes: FAEPRAA2165_03067

4. beta-ketoacyl-ACP synthase (2), EC 2.3.1.180
   H+ + Acetyl-CoA_C23H38N7O17P3S + Malonyl-[acyl-carrier protein]_C14H22N2O10PRS => CO2_CO2 + Coenzyme A_C21H36N7O16P3S + Acetoacetyl-ACP_C15H25N2O9PRS  (cytosol)
   Genes: FAEPRAA2165_03072 and FAEPRAA2165_03067

5. 3-oxoacyl-[acyl-carrier-protein] reductase (n-C4:0), EC 1.1.1.100
   H+ + NADPH_C21H30N7O17P3 + Acetoacetyl-ACP_C15H25N2O9PRS <=> NADP+_C21H28N7O17P3 + (3R)-3-Hydroxyacyl-[acyl-carrier protein]_C15H27N2O9PRS  (cytosol)
   Genes: FAEPRAA2165_00678 and FAEPRAA2165_03071

6. 3-oxoacyl-[acyl-carrier-protein] reductase (n-C6:0), EC 1.1.1.100, 2.3.1.-, 2.3.1.85
   H+ + NADPH_C21H30N7O17P3 + 3-Oxohexanoyl-[acyl-carrier protein]_C17H29N2O9PRS <=> NADP+_C21H28N7O17P3 + (R)-3-Hydroxyhexanoyl-[acyl-carrier protein]_C17H31N2O9PRS  (cytosol)
   Genes: FAEPRAA2165_00678 and FAEPRAA2165_03071

7. 3-oxoacyl-[acyl-carrier-protein] reductase (n-C8:0), EC 1.1.1.100, 2.3.1.-, 2.3.1.85
   H+ + NADPH_C21H30N7O17P3 + 3-Oxooctanoyl-[acyl-carrier protein]_C19H33N2O9PRS <=> NADP+_C21H28N7O17P3 + (R)-3-Hydroxyoctanoyl-[acyl-carrier protein]_C19H35N2O9PRS  (cytosol)
   Genes: FAEPRAA2165_00678 and FAEPRAA2165_03071

8. 3-oxoacyl-[acyl-carrier-protein] reductase (n-C10:0), EC 1.1.1.100, 2.3.1.-, 2.3.1.85
   H+ + NADPH_C21H30N7O17P3 + 3-Oxodecanoyl-[acyl-carrier protein]_C21H37N2O9PRS <=> NADP+_C21H28N7O17P3 + (R)-3-Hydroxydecanoyl-[acyl-carrier protein]_C21H39N2O9PRS  (cytosol)
   Genes: FAEPRAA2165_00678 and FAEPRAA2165_03071

9. 3-oxoacyl-[acyl-carrier-protein] reductase (n-C12:0), EC 1.1.1.100, 2.3.1.-, 2.3.1.85
   H+ + NADPH_C21H30N7O17P3 + 3-Oxododecanoyl-[acyl-carrier protein]_C23H41N2O9PRS <=> NADP+_C21H28N7O17P3 + (R)-3-Hydroxydodecanoyl-[acyl-carrier protein]_C23H43N2O9PRS  (cytosol)
   Genes: FAEPRAA2165_00678 and FAEPRAA2165_03071

10. 3-oxoacyl-[acyl-carrier-protein] reductase (n-C14:0), EC 1.1.1.100, 2.3.1.-, 2.3.1.85
   H+ + NADPH_C21H30N7O17P3 + 3-Oxotetradecanoyl-[acyl-carrier protein]_C25H45N2O9PRS <=> NADP+_C21H28N7O17P3 + (R)-3-Hydroxytetradecanoyl-[acyl-carrier protein]_C25H47N2O9PRS  (cytosol)
   Genes: FAEPRAA2165_00678 and FAEPRAA2165_03071

11. 3-oxoacyl-[acyl-carrier-protein] reductase (n-C16:0), EC 1.1.1.100, 2.3.1.-, 2.3.1.85
   H+ + NADPH_C21H30N7O17P3 + 3-Oxohexadecanoyl-[acyl-carrier protein]_C27H49N2O9PRS <=> NADP+_C21H28N7O17P3 + R-3-hydroxypalmitoyl-[acyl-carrier protein]_C27H51N2O9PRS  (cytosol)
   Genes: FAEPRAA2165_00678 and FAEPRAA2165_03071

12. 3-oxoacyl-[acyl-carrier-protein] reductase (n-C18:0), EC 1.1.1.100
   H+ + NADPH_C21H30N7O17P3 + 3-Oxooctadecanoyl-[acyl-carrier protein]_C29H53N2O9PRS <=> NADP+_C21H28N7O17P3 + (R)-3-Hydroxyoctadecanoyl-[acyl-carrier protein]_C29H55N2O9PRS  (cytosol)
   Genes: FAEPRAA2165_00678 and FAEPRAA2165_03071

13. 3-hydroxyacyl-[acyl-carrier-protein] dehydratase (n-C18:0), EC 2.3.1.-, 4.2.1.-, 4.2.1.61
   (R)-3-Hydroxyoctadecanoyl-[acyl-carrier protein]_C29H55N2O9PRS => H2O_H2O + trans-octadec-2-enoyl-[acyl-carrier protein]_C29H53N2O8PRS  (cytosol)
   Genes: FAEPRAA2165_03073

14. enoyl-[acyl-carrier-protein] reductase (NADPH) (n-C18:0), EC 1.3.1.10
   H+ + NADPH_C21H30N7O17P3 + trans-octadec-2-enoyl-[acyl-carrier protein]_C29H53N2O8PRS => NADP+_C21H28N7O17P3 + Octadecanoyl-ACP (n-C18:0ACP)_C29H55N2O8PRS  (cytosol)
   Genes: FAEPRAA2165_03068

15. enoyl-[acyl-carrier-protein] reductase (NADH) (n-C18:0), EC 1.3.1.9
   H+ + NADH_C21H29N7O14P2 + trans-octadec-2-enoyl-[acyl-carrier protein]_C29H53N2O8PRS => NAD+_C21H27N7O14P2 + Octadecanoyl-ACP (n-C18:0ACP)_C29H55N2O8PRS  (cytosol)
   Genes: FAEPRAA2165_03068

16. 3-hydroxyacyl-[acyl-carrier-protein] dehydratase (n-C16:0), EC 2.3.1.-, 2.3.1.85, 2.3.1.86
   R-3-hydroxypalmitoyl-[acyl-carrier protein]_C27H51N2O9PRS => H2O_H2O + trans-Hexadec-2-enoyl-[acyl-carrier protein]_C27H49N2O8PRS  (cytosol)
   Genes: FAEPRAA2165_03073

17. enoyl-[acyl-carrier-protein] reductase (NADPH) (n-C16:0), EC 1.3.1.10
   H+ + NADPH_C21H30N7O17P3 + trans-Hexadec-2-enoyl-[acyl-carrier protein]_C27H49N2O8PRS => NADP+_C21H28N7O17P3 + Palmitoyl-ACP (n-C16:0ACP)_C27H51N2O8PRS  (cytosol)
   Genes: FAEPRAA2165_03068

18. 3-oxoacyl-[acyl-carrier-protein] synthase (n-C18:0), EC 2.3.1.41
   H+ + Malonyl-[acyl-carrier protein]_C14H22N2O10PRS + Palmitoyl-ACP (n-C16:0ACP)_C27H51N2O8PRS => CO2_CO2 + acyl carrier protein_C11H21N2O7PRS + 3-Oxooctadecanoyl-[acyl-carrier protein]_C29H53N2O9PRS  (cytosol)
   Genes: FAEPRAA2165_03072

19. enoyl-[acyl-carrier-protein] reductase (NADH) (n-C16:0), EC 1.3.1.9
   H+ + NADH_C21H29N7O14P2 + trans-Hexadec-2-enoyl-[acyl-carrier protein]_C27H49N2O8PRS => NAD+_C21H27N7O14P2 + Palmitoyl-ACP (n-C16:0ACP)_C27H51N2O8PRS  (cytosol)
   Genes: FAEPRAA2165_03068

20. 3-hydroxyacyl-[acyl-carrier-protein] dehydratase (n-C14:0), EC 2.3.1.-, 2.3.1.85, 2.3.1.86
   (R)-3-Hydroxytetradecanoyl-[acyl-carrier protein]_C25H47N2O9PRS => H2O_H2O + trans-Tetradec-2-enoyl-[acyl-carrier protein]_C25H45N2O8PRS  (cytosol)
   Genes: FAEPRAA2165_03073

21. enoyl-[acyl-carrier-protein] reductase (NADPH) (n-C14:0), EC 2.3.1.86
   H+ + NADPH_C21H30N7O17P3 + trans-Tetradec-2-enoyl-[acyl-carrier protein]_C25H45N2O8PRS => NADP+_C21H28N7O17P3 + Myristoyl-ACP (n-C14:0ACP)_C25H47N2O8PRS  (cytosol)
   Genes: FAEPRAA2165_03068

22. 3-oxoacyl-[acyl-carrier-protein] synthase (n-C16:0), EC 2.3.1.86
   H+ + Malonyl-[acyl-carrier protein]_C14H22N2O10PRS + Myristoyl-ACP (n-C14:0ACP)_C25H47N2O8PRS => CO2_CO2 + acyl carrier protein_C11H21N2O7PRS + 3-Oxohexadecanoyl-[acyl-carrier protein]_C27H49N2O9PRS  (cytosol)
   Genes: FAEPRAA2165_03072

23. enoyl-[acyl-carrier-protein] reductase (NADH) (n-C14:0), EC 2.3.1.-
   H+ + NADH_C21H29N7O14P2 + trans-Tetradec-2-enoyl-[acyl-carrier protein]_C25H45N2O8PRS => NAD+_C21H27N7O14P2 + Myristoyl-ACP (n-C14:0ACP)_C25H47N2O8PRS  (cytosol)
   Genes: FAEPRAA2165_03068

24. 3-hydroxyacyl-[acyl-carrier-protein] dehydratase (n-C12:0), EC 2.3.1.-, 2.3.1.85, 2.3.1.86
   (R)-3-Hydroxydodecanoyl-[acyl-carrier protein]_C23H43N2O9PRS => H2O_H2O + trans-Dodec-2-enoyl-[acyl-carrier protein]_C23H41N2O8PRS  (cytosol)
   Genes: FAEPRAA2165_03073

25. enoyl-[acyl-carrier-protein] reductase (NADPH) (n-C12:0), EC 2.3.1.86
   H+ + NADPH_C21H30N7O17P3 + trans-Dodec-2-enoyl-[acyl-carrier protein]_C23H41N2O8PRS => NADP+_C21H28N7O17P3 + Dodecanoyl-ACP (n-C12:0ACP)_C23H43N2O8PRS  (cytosol)
   Genes: FAEPRAA2165_03068

26. 3-oxoacyl-[acyl-carrier-protein] synthase (n-C14:0), EC 2.3.1.86
   H+ + Malonyl-[acyl-carrier protein]_C14H22N2O10PRS + Dodecanoyl-ACP (n-C12:0ACP)_C23H43N2O8PRS => CO2_CO2 + acyl carrier protein_C11H21N2O7PRS + 3-Oxotetradecanoyl-[acyl-carrier protein]_C25H45N2O9PRS  (cytosol)
   Genes: FAEPRAA2165_03072

27. enoyl-[acyl-carrier-protein] reductase (NADH) (n-C12:0), EC 2.3.1.-
   H+ + NADH_C21H29N7O14P2 + trans-Dodec-2-enoyl-[acyl-carrier protein]_C23H41N2O8PRS => NAD+_C21H27N7O14P2 + Dodecanoyl-ACP (n-C12:0ACP)_C23H43N2O8PRS  (cytosol)
   Genes: FAEPRAA2165_03068

28. 3-hydroxyacyl-[acyl-carrier-protein] dehydratase (n-C10:0), EC 2.3.1.-, 2.3.1.85, 2.3.1.86
   (R)-3-Hydroxydecanoyl-[acyl-carrier protein]_C21H39N2O9PRS => H2O_H2O + trans-Dec-2-enoyl-[acyl-carrier protein]_C21H37N2O8PRS  (cytosol)
   Genes: FAEPRAA2165_03073

29. enoyl-[acyl-carrier-protein] reductase (NADPH) (n-C10:0), EC 2.3.1.86
   H+ + NADPH_C21H30N7O17P3 + trans-Dec-2-enoyl-[acyl-carrier protein]_C21H37N2O8PRS => NADP+_C21H28N7O17P3 + Decanoyl-ACP (n-C10:0ACP)_C21H39N2O8PRS  (cytosol)
   Genes: FAEPRAA2165_03068

30. 3-oxoacyl-[acyl-carrier-protein] synthase (n-C12:0), EC 2.3.1.86
   H+ + Malonyl-[acyl-carrier protein]_C14H22N2O10PRS + Decanoyl-ACP (n-C10:0ACP)_C21H39N2O8PRS => CO2_CO2 + acyl carrier protein_C11H21N2O7PRS + 3-Oxododecanoyl-[acyl-carrier protein]_C23H41N2O9PRS  (cytosol)
   Genes: FAEPRAA2165_03072

31. enoyl-[acyl-carrier-protein] reductase (NADH) (n-C10:0), EC 2.3.1.-
   H+ + NADH_C21H29N7O14P2 + trans-Dec-2-enoyl-[acyl-carrier protein]_C21H37N2O8PRS => NAD+_C21H27N7O14P2 + Decanoyl-ACP (n-C10:0ACP)_C21H39N2O8PRS  (cytosol)
   Genes: FAEPRAA2165_03068

32. trans-2-decenoyl-ACP isomerase
   trans-Dec-2-enoyl-[acyl-carrier protein]_C21H37N2O8PRS <=> cis-dec-3-enoyl-[acyl-carrier protein] (n-C10:1)_C21H37N2O8PRS  (cytosol)
   Genes: FAEPRAA2165_03073

33. 3-oxoacyl-[acyl-carrier-protein] synthase (n-C12:1), EC 2.3.1.41
   H+ + Malonyl-[acyl-carrier protein]_C14H22N2O10PRS + cis-dec-3-enoyl-[acyl-carrier protein] (n-C10:1)_C21H37N2O8PRS => CO2_CO2 + acyl carrier protein_C11H21N2O7PRS + 3-oxo-cis-dodec-5-enoyl-[acyl-carrier protein]_C23H39N2O9PRS  (cytosol)
   Genes: FAEPRAA2165_03072

34. 3-oxoacyl-[acyl-carrier-protein] reductase (n-C12:1), EC 1.1.1.100
   H+ + NADPH_C21H30N7O17P3 + 3-oxo-cis-dodec-5-enoyl-[acyl-carrier protein]_C23H39N2O9PRS => NADP+_C21H28N7O17P3 + (R)-3-hydroxy-cis-dodec-5-enoyl-[acyl-carrier protein]_C23H41N2O9PRS  (cytosol)
   Genes: FAEPRAA2165_00678 and FAEPRAA2165_03071

35. 3-hydroxyacyl-[acyl-carrier-protein] dehydratase (n-C12:1), EC 4.2.1.61
   (R)-3-hydroxy-cis-dodec-5-enoyl-[acyl-carrier protein]_C23H41N2O9PRS => H2O_H2O + trans-3-cis-5-dodecenoyl-[acyl-carrier protein]_C23H39N2O8PRS  (cytosol)
   Genes: FAEPRAA2165_03073

36. enoyl-[acyl-carrier-protein] reductase (NADPH) (n-C12:1), EC 1.3.1.10
   H+ + NADPH_C21H30N7O17P3 + trans-3-cis-5-dodecenoyl-[acyl-carrier protein]_C23H39N2O8PRS => NADP+_C21H28N7O17P3 + cis-dodec-5-enoyl-[acyl-carrier protein] (n-C12:1)_C23H41N2O8PRS  (cytosol)
   Genes: FAEPRAA2165_03068

37. 3-oxoacyl-[acyl-carrier-protein] synthase (n-C14:1), EC 2.3.1.41
   H+ + Malonyl-[acyl-carrier protein]_C14H22N2O10PRS + cis-dodec-5-enoyl-[acyl-carrier protein] (n-C12:1)_C23H41N2O8PRS => CO2_CO2 + acyl carrier protein_C11H21N2O7PRS + 3-oxo-cis-myristol-7-eoyl-[acyl-carrier protein]_C25H43N2O9PRS  (cytosol)
   Genes: FAEPRAA2165_03072

38. 3-oxoacyl-[acyl-carrier-protein] reductase (n-C14:1), EC 1.1.1.100
   H+ + NADPH_C21H30N7O17P3 + 3-oxo-cis-myristol-7-eoyl-[acyl-carrier protein]_C25H43N2O9PRS => NADP+_C21H28N7O17P3 + (R)-3-hydroxy-cis-myristol-7-eoyl-[acyl-carrier protein]_C25H45N2O9PRS  (cytosol)
   Genes: FAEPRAA2165_00678 and FAEPRAA2165_03071

39. 3-hydroxyacyl-[acyl-carrier-protein] dehydratase (n-C14:1), EC 4.2.1.61
   (R)-3-hydroxy-cis-myristol-7-eoyl-[acyl-carrier protein]_C25H45N2O9PRS => H2O_H2O + trans-3-cis-7-myristoleoyl-[acyl-carrier protein]_C25H43N2O8PRS  (cytosol)
   Genes: FAEPRAA2165_03073

40. enoyl-[acyl-carrier-protein] reductase (NADPH) (n-C14:1), EC 1.3.1.10
   H+ + NADPH_C21H30N7O17P3 + trans-3-cis-7-myristoleoyl-[acyl-carrier protein]_C25H43N2O8PRS => NADP+_C21H28N7O17P3 + cis-tetradec-7-enoyl-[acyl-carrier protein] (n-C14:1)_C25H45N2O8PRS  (cytosol)
   Genes: FAEPRAA2165_03068

41. 3-oxoacyl-[acyl-carrier-protein] synthase (n-C16:1), EC 2.3.1.41
   H+ + Malonyl-[acyl-carrier protein]_C14H22N2O10PRS + cis-tetradec-7-enoyl-[acyl-carrier protein] (n-C14:1)_C25H45N2O8PRS => CO2_CO2 + acyl carrier protein_C11H21N2O7PRS + 3-oxo-cis-palm-9-eoyl-[acyl-carrier protein]_C27H47N2O9PRS  (cytosol)
   Genes: FAEPRAA2165_03072

42. 3-oxoacyl-[acyl-carrier-protein] reductase (n-C16:1), EC 1.1.1.100
   H+ + NADPH_C21H30N7O17P3 + 3-oxo-cis-palm-9-eoyl-[acyl-carrier protein]_C27H47N2O9PRS => NADP+_C21H28N7O17P3 + (R)-3-hydroxy-cis-palm-9-eoyl-[acyl-carrier protein]_C27H49N2O9PRS  (cytosol)
   Genes: FAEPRAA2165_00678 and FAEPRAA2165_03071

43. 3-hydroxyacyl-[acyl-carrier-protein] dehydratase (n-C16:1), EC 4.2.1.61
   (R)-3-hydroxy-cis-palm-9-eoyl-[acyl-carrier protein]_C27H49N2O9PRS => H2O_H2O + trans-3-cis-9-palmitoleoyl-[acyl-carrier protein]_C27H47N2O8PRS  (cytosol)
   Genes: FAEPRAA2165_03073

44. enoyl-[acyl-carrier-protein] reductase (NADPH) (n-C16:1), EC 1.3.1.10
   H+ + NADPH_C21H30N7O17P3 + trans-3-cis-9-palmitoleoyl-[acyl-carrier protein]_C27H47N2O8PRS => NADP+_C21H28N7O17P3 + cis-hexadec-9-enoyl-[acyl-carrier protein] (n-C16:1)_C27H49N2O8PRS  (cytosol)
   Genes: FAEPRAA2165_03068

45. 3-oxoacyl-[acyl-carrier-protein] synthase (n-C18:1), EC 2.3.1.179
   H+ + Malonyl-[acyl-carrier protein]_C14H22N2O10PRS + cis-hexadec-9-enoyl-[acyl-carrier protein] (n-C16:1)_C27H49N2O8PRS => CO2_CO2 + acyl carrier protein_C11H21N2O7PRS + 3-oxo-cis-vacc-11-enoyl-[acyl-carrier protein]_C29H51N2O9PRS  (cytosol)
   Genes: FAEPRAA2165_03072

46. 3-oxoacyl-[acyl-carrier-protein] reductase (n-C18:1), EC 1.1.1.100
   H+ + NADPH_C21H30N7O17P3 + 3-oxo-cis-vacc-11-enoyl-[acyl-carrier protein]_C29H51N2O9PRS => NADP+_C21H28N7O17P3 + (R)-3-hydroxy-cis-vacc-11-enoyl-[acyl-carrier protein]_C29H53N2O9PRS  (cytosol)
   Genes: FAEPRAA2165_00678 and FAEPRAA2165_03071

47. 3-hydroxyacyl-[acyl-carrier-protein] dehydratase (n-C18:1), EC 4.2.1.61
   (R)-3-hydroxy-cis-vacc-11-enoyl-[acyl-carrier protein]_C29H53N2O9PRS => H2O_H2O + trans-3-cis-11-vacceoyl-[acyl-carrier protein]_C29H51N2O8PRS  (cytosol)
   Genes: FAEPRAA2165_03073

48. enoyl-[acyl-carrier-protein] reductase (NADPH) (n-C18:1), EC 1.3.1.10
   H+ + NADPH_C21H30N7O17P3 + trans-3-cis-11-vacceoyl-[acyl-carrier protein]_C29H51N2O8PRS => NADP+_C21H28N7O17P3 + cis-octadec-11-enoyl-[acyl-carrier protein] (n-C18:1)_C29H53N2O8PRS  (cytosol)
   Genes: FAEPRAA2165_03068

49. enoyl-[acyl-carrier-protein] reductase (NADH) (n-C18:1), EC 1.3.1.9
   H+ + NADH_C21H29N7O14P2 + trans-3-cis-11-vacceoyl-[acyl-carrier protein]_C29H51N2O8PRS => NAD+_C21H27N7O14P2 + cis-octadec-11-enoyl-[acyl-carrier protein] (n-C18:1)_C29H53N2O8PRS  (cytosol)
   Genes: FAEPRAA2165_03068

50. enoyl-[acyl-carrier-protein] reductase (NADH) (n-C16:1), EC 1.3.1.9
   H+ + NADH_C21H29N7O14P2 + trans-3-cis-9-palmitoleoyl-[acyl-carrier protein]_C27H47N2O8PRS => NAD+_C21H27N7O14P2 + cis-hexadec-9-enoyl-[acyl-carrier protein] (n-C16:1)_C27H49N2O8PRS  (cytosol)
   Genes: FAEPRAA2165_03068

51. enoyl-[acyl-carrier-protein] reductase (NADH) (n-C14:1), EC 1.3.1.9
   H+ + NADH_C21H29N7O14P2 + trans-3-cis-7-myristoleoyl-[acyl-carrier protein]_C25H43N2O8PRS => NAD+_C21H27N7O14P2 + cis-tetradec-7-enoyl-[acyl-carrier protein] (n-C14:1)_C25H45N2O8PRS  (cytosol)
   Genes: FAEPRAA2165_03068

52. enoyl-[acyl-carrier-protein] reductase (NADH) (n-C12:1), EC 1.3.1.9
   H+ + NADH_C21H29N7O14P2 + trans-3-cis-5-dodecenoyl-[acyl-carrier protein]_C23H39N2O8PRS => NAD+_C21H27N7O14P2 + cis-dodec-5-enoyl-[acyl-carrier protein] (n-C12:1)_C23H41N2O8PRS  (cytosol)
   Genes: FAEPRAA2165_03068

53. 3-hydroxyacyl-[acyl-carrier-protein] dehydratase (n-C8:0), EC 2.3.1.-, 2.3.1.85, 2.3.1.86
   (R)-3-Hydroxyoctanoyl-[acyl-carrier protein]_C19H35N2O9PRS => H2O_H2O + trans-Oct-2-enoyl-[acyl-carrier protein]_C19H33N2O8PRS  (cytosol)
   Genes: FAEPRAA2165_03073

54. enoyl-[acyl-carrier-protein] reductase (NADPH) (n-C8:0), EC 2.3.1.86
   H+ + NADPH_C21H30N7O17P3 + trans-Oct-2-enoyl-[acyl-carrier protein]_C19H33N2O8PRS => NADP+_C21H28N7O17P3 + Octanoyl-ACP (n-C8:0ACP)_C19H35N2O8PRS  (cytosol)
   Genes: FAEPRAA2165_03068

55. 3-oxoacyl-[acyl-carrier-protein] synthase (n-C10:0), EC 2.3.1.86
   H+ + Malonyl-[acyl-carrier protein]_C14H22N2O10PRS + Octanoyl-ACP (n-C8:0ACP)_C19H35N2O8PRS => CO2_CO2 + acyl carrier protein_C11H21N2O7PRS + 3-Oxodecanoyl-[acyl-carrier protein]_C21H37N2O9PRS  (cytosol)
   Genes: FAEPRAA2165_03072

56. enoyl-[acyl-carrier-protein] reductase (NADH) (n-C8:0), EC 2.3.1.-
   H+ + NADH_C21H29N7O14P2 + trans-Oct-2-enoyl-[acyl-carrier protein]_C19H33N2O8PRS => NAD+_C21H27N7O14P2 + Octanoyl-ACP (n-C8:0ACP)_C19H35N2O8PRS  (cytosol)
   Genes: FAEPRAA2165_03068

57. 3-hydroxyacyl-[acyl-carrier-protein] dehydratase (n-C6:0), EC 2.3.1.-, 2.3.1.85, 2.3.1.86
   (R)-3-Hydroxyhexanoyl-[acyl-carrier protein]_C17H31N2O9PRS => H2O_H2O + trans-Hex-2-enoyl-[acyl-carrier protein]_C17H29N2O8PRS  (cytosol)
   Genes: FAEPRAA2165_03073

58. enoyl-[acyl-carrier-protein] reductase (NADPH) (n-C6:0), EC 2.3.1.86
   H+ + NADPH_C21H30N7O17P3 + trans-Hex-2-enoyl-[acyl-carrier protein]_C17H29N2O8PRS => NADP+_C21H28N7O17P3 + Hexanoyl-ACP (n-C6:0ACP)_C17H31N2O8PRS  (cytosol)
   Genes: FAEPRAA2165_03068

59. 3-oxoacyl-[acyl-carrier-protein] synthase (n-C8:0), EC 2.3.1.86
   H+ + Malonyl-[acyl-carrier protein]_C14H22N2O10PRS + Hexanoyl-ACP (n-C6:0ACP)_C17H31N2O8PRS => CO2_CO2 + acyl carrier protein_C11H21N2O7PRS + 3-Oxooctanoyl-[acyl-carrier protein]_C19H33N2O9PRS  (cytosol)
   Genes: FAEPRAA2165_03072

60. enoyl-[acyl-carrier-protein] reductase (NADH) (n-C6:0), EC 2.3.1.-
   H+ + NADH_C21H29N7O14P2 + trans-Hex-2-enoyl-[acyl-carrier protein]_C17H29N2O8PRS => NAD+_C21H27N7O14P2 + Hexanoyl-ACP (n-C6:0ACP)_C17H31N2O8PRS  (cytosol)
   Genes: FAEPRAA2165_03068

61. 3-hydroxyacyl-[acyl-carrier-protein] dehydratase (n-C4:0), EC 4.2.1.58
   (3R)-3-Hydroxyacyl-[acyl-carrier protein]_C15H27N2O9PRS => H2O_H2O + But-2-enoyl-[acyl-carrier protein]_C15H25N2O8PRS  (cytosol)
   Genes: FAEPRAA2165_03073

62. enoyl-[acyl-carrier-protein] reductase (NADPH) (n-C4:0), EC 2.3.1.86
   H+ + NADPH_C21H30N7O17P3 + But-2-enoyl-[acyl-carrier protein]_C15H25N2O8PRS => NADP+_C21H28N7O17P3 + Butyryl-ACP (n-C4:0ACP)_C15H27N2O8PRS  (cytosol)
   Genes: FAEPRAA2165_03068

63. 3-oxoacyl-[acyl-carrier-protein] synthase (n-C6:0), EC 2.3.1.86
   H+ + Malonyl-[acyl-carrier protein]_C14H22N2O10PRS + Butyryl-ACP (n-C4:0ACP)_C15H27N2O8PRS => CO2_CO2 + acyl carrier protein_C11H21N2O7PRS + 3-Oxohexanoyl-[acyl-carrier protein]_C17H29N2O9PRS  (cytosol)
   Genes: FAEPRAA2165_03072

64. enoyl-[acyl-carrier-protein] reductase (NADH) (n-C4:0), EC 2.3.1.-
   H+ + NADH_C21H29N7O14P2 + But-2-enoyl-[acyl-carrier protein]_C15H25N2O8PRS => NAD+_C21H27N7O14P2 + Butyryl-ACP (n-C4:0ACP)_C15H27N2O8PRS  (cytosol)
   Genes: FAEPRAA2165_03068

Genes: FAEPRAA2165_03067, FAEPRAA2165_03066, FAEPRAA2165_03065, FAEPRAA2165_01395, FAEPRAA2165_02879, FAEPRAA2165_03064, FAEPRAA2165_03070, FAEPRAA2165_03072, FAEPRAA2165_00678, FAEPRAA2165_03071, FAEPRAA2165_03073, FAEPRAA2165_03068

Subsystem: Fatty Acids